ijo1366_reduced (dmccloskey/SBaaS): Citric Acid Cycle
Organism: Escherichia coli str. K-12 substr. MG1655
21 reactions and 22 genes.

reaction | equation | compartment | EC | gene rule | PMID
aconitase (half-reaction A, Citrate hydro-lyase) | Citrate -> cis-Aconitate + H2O | cytoplasm | 4.2.1.3 | acnB [b0118] or acnA [b1276] | -
aconitase (half-reaction B, Isocitrate hydro-lyase) | cis-Aconitate + H2O -> Isocitrate | cytoplasm | 4.2.1.3 | acnB [b0118] or acnA [b1276] | -
isocitrate dehydrogenase (NADP) | NADP+ + Isocitrate -> NADPH + CO2 + 2-Oxoglutarate | cytoplasm | 1.1.1.42 | icd [b1136] | -
2-Oxogluterate dehydrogenase | NAD+ + CoA + 2-Oxoglutarate -> Succinyl-CoA + CO2 + NADH | cytoplasm | 1.2.1.52, 1.2.4.2, 1.8.1.4 | lpd [b0116] and sucA [b0726] and sucB [b0727] | -
SUCOAS_reverse | ADP + Succinyl-CoA + Phosphate -> Succinate + ATP + CoA | cytoplasm | - | sucC [b0728] and sucD [b0729] | -
succinyl-CoA synthetase (ADP-forming) | Succinate + ATP + CoA -> ADP + Succinyl-CoA + Phosphate | cytoplasm | 6.2.1.5 | sucC [b0728] and sucD [b0729] | -
ICDHyr_reverse | CO2 + 2-Oxoglutarate + NADPH -> Isocitrate + NADP+ | cytoplasm | - | icd [b1136] | -
ACONTb_reverse | Isocitrate -> cis-Aconitate + H2O | cytoplasm | - | acnB [b0118] or acnA [b1276] | -
ACONTa_reverse | cis-Aconitate + H2O -> Citrate | cytoplasm | - | acnB [b0118] or acnA [b1276] | -
Citrate lyase | Citrate -> Acetate + Oxaloacetate | cytoplasm | 4.1.3.6 | (citF [b0615] and citE [b0616] and citD [b0617]) and citX [b0614] | -
citrate synthase | H2O + Acetyl-CoA + Oxaloacetate -> H+ + Citrate + CoA | cytoplasm | 2.3.3.1, 2.3.3.16, 2.3.3.3 | gltA [b0720] | -
MDH_reverse | H+ + Oxaloacetate + NADH -> NAD+ + L-Malate | cytoplasm | - | mdh [b3236] | -
malate dehydrogenase | L-Malate + NAD+ -> H+ + NADH + Oxaloacetate | cytoplasm | 1.1.1.299, 1.1.1.37 | mdh [b3236] | -
MOX_reverse | Hydrogen peroxide + Oxaloacetate -> L-Malate + O2 | cytoplasm | - | - | -
Malate dehydrogenase (ubiquinone 8 as acceptor) | L-Malate + Ubiquinone-8 -> Ubiquinol-8 + Oxaloacetate | cytoplasm | - | mqo [b2210] | -
Malate dehydrogenase (menaquinone 8 as acceptor) | Menaquinone 8 + L-Malate -> Menaquinol 8 + Oxaloacetate | cytoplasm | - | mqo [b2210] | -
fumarate reductase | Menaquinol 8 + Fumarate -> Menaquinone 8 + Succinate | cytoplasm | - | frdD [b4151] and frdC [b4152] and frdB [b4153] and frdA [b4154] | -
malate oxidase | O2 + L-Malate -> Hydrogen peroxide + Oxaloacetate | cytoplasm | 1.1.5.4 | - | -
FUM_reverse | L-Malate -> Fumarate + H2O | cytoplasm | - | fumA [b1612] or fumB [b4122] or fumC [b1611] | -
fumarate reductase | Fumarate + 2-Demethylmenaquinol 8 -> 2-Demethylmenaquinone 8 + Succinate | cytoplasm | 1.3.99.1 | frdD [b4151] and frdC [b4152] and frdB [b4153] and frdA [b4154] | -
fumarase | Fumarate + H2O -> L-Malate | cytoplasm | 4.2.1.2 | fumA [b1612] or fumB [b4122] or fumC [b1611] | -

Genes: acnB, acnA, lpd, sucA, sucB, citF, citE, citD, citX, gltA, frdD, frdC, frdB, frdA, fumA, fumB, fumC, icd, mdh, mqo, sucC, sucD